One subsystem of Path2Models BMID000000142344, a genome-scale metabolic model of Solibacillus silvestris (strain StLB046): 9 reactions and 5 genes.
The model assigns no subsystems; reactions are grouped by the KEGG pathway of their KEGG reaction, so a group may be only a fragment of its pathway. Arrows are two-way because the pipeline did not curate directions.

1. ATP:pyridoxal 5'-phosphotransferase, EC 2.7.1.35
   H(+) + pyridoxamine 5'-phosphate(1-) + ADP <=> ATP + pyridoxaminium(1+)  (intracellular)
   Genes: SSIL_3439

2. pyridoxamine-5'-phosphate phosphohydrolase, EC 3.1.3.74
   H2O + pyridoxamine 5'-phosphate(1-) <=> pyridoxaminium(1+) + phosphate  (intracellular)
   Genes: SSIL_3439

3. ATP:pyridoxine 5'-phosphotransferase, EC 2.7.1.-, 2.7.1.35
   H(+) + pyridoxine 5'-phosphate(2-) + ADP <=> ATP + pyridoxine  (intracellular)
   Genes: SSIL_3439

4. pyridoxine-5'-phosphate phosphohydrolase, EC 3.1.3.74
   H2O + pyridoxine 5'-phosphate(2-) <=> pyridoxine + phosphate  (intracellular)
   Genes: SSIL_3439

5. O-Phospho-4-hydroxy-L-threonine phospho-lyase (adding water), EC 4.2.3.1
   H2O + 4-(phosphonooxy)-L-threonine <=> 4-hydroxy-L-threonine + phosphate  (intracellular)
   Genes: SSIL_0381

6. O-Phospho-4-hydroxy-L-threonine:2-oxoglutarate aminotransferase, EC 2.6.1.52
   2-oxoglutarate + 4-(phosphonooxy)-L-threonine <=> (R)-3-hydroxy-2-oxo-4-(phosphonatoooxy)butanoate + L-glutamate  (intracellular)
   Genes: SSIL_0698

7. Pyridoxal 5-phosphate synthase, EC 4.3.3.6
   H(+) + pyridoxal 5'-phosphate + 3 H2O + L-glutamate + phosphate <=> D-ribulose 5-phosphate(2-) + L-glutamine zwitterion + D-glyceraldehyde 3-phosphate  (intracellular)
   Genes: SSIL_1825 or SSIL_1826

8. ATP:pyridoxal 5'-phosphotransferase, EC 2.7.1.35
   H(+) + pyridoxal 5'-phosphate + ADP <=> ATP + pyridoxal  (intracellular)
   Genes: SSIL_3439

9. pyridoxal-5'-phosphate phosphohydrolase, EC 3.1.3.74
   pyridoxal + phosphate <=> pyridoxal 5'-phosphate + H2O  (intracellular)
   Genes: SSIL_3439

Subsystem: Vitamin B6 metabolism